Galactose metabolism in Corynebacterium jeikeium
Subsystem of 38289.55 (emmamglass/Bacterial_Pathogens_GENRE_Database), a genome-scale metabolic model of Corynebacterium jeikeium. It holds 7 reactions and 10 genes.
The model file names no subsystems; reactions are grouped by the subsystem or pathway that their identifiers have in BiGG, VMH, KEGG or MetaCyc, so a group may be only a fragment of its pathway.
The model names genes by KEGG entries, such as arh:AHiyo8_44430. These are probably homologs, not this organism's own genes.

1. Galactan Galactohydrolase, EC 3.2.1.145, 3.2.1.23
   H2O => beta D-Galactose  (cytosol)
   Genes: arh:AHiyo8_44430 or bsca:BBSC_0689

2. 4-epimerase, EC 5.1.3.2
   UDP-glucose <=> UDP-galactose  (cytosol)
   Genes: coa:DR71_1324 or coa:DR71_2089

3. UDPglucose:alpha-D-galactose-1-phosphate uridylyltransferase, EC 2.7.7.12
   D-Galactose 1-phosphate + UDP-glucose <=> UDP-galactose + Glucose-1-phosphate  (cytosol)
   Genes: coa:DR71_2042 or tna:CTN_1679

4. UDP-D-galactopyranose furanomutase, EC 5.4.99.9
   UDP-galactose <=> UDP-D-galacto-1,4-furanose  (cytosol)
   Genes: clw:CLAC_11935

5. Sucrose Alpha-Glucohydrolase, EC 3.2.1.10, 3.2.1.20, 3.2.1.26
   H2O + Sucrose <=> D-Fructose + ALPHA-D-GLUCOSE  (cytosol)
   Genes: dco:SAMEA4475696_1400

6. ATP:D-tagatose-6-phosphate 1-phosphotransferase, EC 2.7.1.11, 2.7.1.144, 2.7.1.56
   D-Tagatose 6-phosphate + ATP <=> D-Tagatose 1,6-biphosphate + ADP + H+  (cytosol)
   Genes: coa:DR71_1908

7. ATP:D-galactose 1-phosphotransferase, EC 2.7.1.6
   Galactose + ATP <=> ADP + H+ + D-Galactose 1-phosphate  (cytosol)
   Genes: coa:DR71_366